One subsystem of AGORA2 Enterococcus faecalis B69486, a genome-scale metabolic model of Enterococcus faecalis B69486, version 2.01: 14 reactions and 7 genes.

1. (S)-2-methylbutanoyl-CoA:enzyme N6-(dihydrolipoyl)lysine S-(2-methylbutanoyl)transferase, EC 2.3.1.168
   2-methylbutanoyl-CoA(4-) + dihydrolipoamide ⇌ S-(2-Methylbutanoyl)-dihydrolipoamide + CoA  (cytosol)
   Genes: Q99_RS09855

2. 3-methylbutanoyl-CoA:enzyme N6-(dihydrolipoyl)lysine, EC 2.3.1.168
   dihydrolipoamide + Isovaleryl-CoA ⇌ S-(2-Methylbutanoyl)-dihydrolipoamide + CoA  (cytosol)
   Genes: Q99_RS09855

3. LPAMMBT2, EC 1.2.4.4
   2-Methyl-1-hydroxybutyl-TPP + lipoamide ⇌ S-(2-Methylbutanoyl)-dihydrolipoamide + Thiamine diphosphate  (cytosol)
   Genes: Q99_RS09850 and Q99_RS09845

4. Branched-chain alpha-keto acid dehydrogenase, E1 component, beta subunit (EC 1.2.4.4)
   3-methyl-2-oxobutanoate + H+ + Thiamine diphosphate → 2-Methyl-1-hydroxypropyl-TPP + CO2  (cytosol)
   Genes: Q99_RS09845 and Q99_RS09850

5. LPAMMPT, EC 1.2.4.4
   2-Methyl-1-hydroxypropyl-TPP + lipoamide ⇌ S-(2-Methylpropanoyl)-dihydrolipoamide + Thiamine diphosphate  (cytosol)
   Genes: Q99_RS09850 and Q99_RS09845

6. 2-methylpropanoyl-coa[c]:enzyme N6-(dihydrolipoyl)lysine, EC 2.3.1.168
   dihydrolipoamide + isobutyryl-CoA(4-) ⇌ S-(2-Methylpropanoyl)-dihydrolipoamide + CoA  (cytosol)
   Genes: Q99_RS09855

7. 3 methyl 2 oxopentanoate decarboxylase, EC 1.2.4.4
   3-methyl-2-oxopentanoate + H+ + Thiamine diphosphate → 2-Methyl-1-hydroxybutyl-TPP + CO2  (cytosol)
   Genes: Q99_RS09850 and Q99_RS09845

8. 4-methyl-2-oxopentanoate decarboxylase, EC 1.2.4.4
   4-methyl-2-oxopentanoate + H+ + Thiamine diphosphate → 3-Methyl-1-hydroxybutyl-TPP + CO2  (cytosol)
   Genes: Q99_RS09845 and Q99_RS09850

9. LPAMMBT, EC 1.2.4.4
   3-Methyl-1-hydroxybutyl-TPP + lipoamide ⇌ S-(3-Methylbutanoyl)-dihydrolipoamide + Thiamine diphosphate  (cytosol)
   Genes: Q99_RS09845 and Q99_RS09850

10. pyruvatethiamin diphosphate acetaldehydetransferase, EC 2.2.1.6
   H+ + Pyruvate + Thiamine diphosphate → CO2 + Hydroxy ethyl Thiamin diphosphate  (cytosol)
   Genes: Q99_RS12040 or (Q99_RS11345 and Q99_RS11340)

11. Lipoamide synthase, EC 1.2.4.1
   S-Acetyldihydrolipoamide + Thiamine diphosphate → Hydroxy ethyl Thiamin diphosphate + lipoamide  (cytosol)
   Genes: Q99_RS11345 and Q99_RS11340

12. Isoleucine Transaminase, EC 2.6.1.42
   2-Oxoglutarate + L-isoleucine ⇌ 3-methyl-2-oxopentanoate + L-glutamate  (cytosol)
   Genes: 1151189.3.983_18.peg

13. Leucine Transaminase, EC 2.6.1.42, 2.6.1.6, 2.6.1.67
   2-Oxoglutarate + L-leucine ⇌ 4-methyl-2-oxopentanoate + L-glutamate  (cytosol)
   Genes: 1151189.3.983_18.peg

14. Valine Transaminase, EC 2.6.1.42, 2.6.1.6
   2-Oxoglutarate + L-valine ⇌ 3-methyl-2-oxobutanoate + L-glutamate  (cytosol)
   Genes: 1151189.3.983_18.peg

Genes: Q99_RS09855, Q99_RS09845, Q99_RS09850, Q99_RS12040, Q99_RS11345, Q99_RS11340, 1151189.3.983_18.peg

Subsystem: Valine, leucine, and isoleucine metabolism